L-lactaldehyde degradation (anaerobic) in an organism or community that the file does not name
Subsystem of SRR22360817_bin.7 (ParkinsonLab/Chicken_microbiome), a genome-scale metabolic model of an organism or community that the file does not name. It holds 4 reactions and 1 gene.

1. 1,2-Ethanediol:NAD+ oxidoreductase (rxn01305_c0), EC 1.1.1.77
   NAD + 1,2-Ethanediol ⇌ H+ + NADH + Glycolaldehyde  (cytosol)
   Genes: k141_199222_1696_560
   KEGG R01781; MetaNetX MNXR107167

2. Propane-1,2-diol:NAD+ oxidoreductase (rxn01615_c0), EC 1.1.1.77
   NAD + 1,2-Propanediol ⇌ H+ + NADH + L-Lactaldehyde  (cytosol)
   Genes: k141_199222_1696_560
   KEGG R02257; MetaNetX MNXR107413

3. (S)-Propane-1,2-diol:NAD+ oxidoreductase (rxn15317_c0), EC 1.1.1.77
   NAD + (2S)-propane-1,2-diol ⇌ H+ + NADH + L-Lactaldehyde  (cytosol)
   Genes: k141_199222_1696_560

4. (R)-Propane-1,2-diol:NAD+ oxidoreductase (rxn02209_c0), EC 1.1.1.77
   NAD + (R)-1,2-Propanediol ⇌ H+ + NADH + D-Lactaldehyde  (cytosol)
   Genes: k141_199222_1696_560
   KEGG R03080; MetaNetX MNXR95713